One subsystem of Citrobacter koseri ATCC BAA-895 (cgj-tang/MAMBO_MCMC_run), a genome-scale metabolic model of Citrobacter koseri: 8 reactions and 8 genes.
The model file names no subsystems; reactions are grouped by the subsystem or pathway that their identifiers have in BiGG, VMH, KEGG or MetaCyc, so a group may be only a fragment of its pathway.

- 2-Octaprenyl-3-methyl-6-methoxy-1,4-benzoquinone + NADPH + O2 => H2O + NADP+ + 2-Octaprenyl-3-methyl-5-hydroxy-6-methoxy-1,4-benzoquinone in the cytosol. oxidoreductase (EC 1.14.13.-), encoded by 6666666.58943.peg.2139 [g13] or 6666666.58943.peg.3674 [g14].
- S-Adenosyl-L-methionine + 2-Octaprenyl-3-methyl-5-hydroxy-6-methoxy-1,4-benzoquinone <=> S-Adenosyl-L-homocysteine + Ubiquinone-8 in the cytosol. 3-demethylubiquinone-9 3-o-methyltransferase (EC 2.1.1.64), encoded by 6666666.58943.peg.479 [g370].
- 2-Demethylmenaquinone 8 + S-Adenosyl-L-methionine <=> S-Adenosyl-L-homocysteine + H+ + Menaquinone 8 in the cytosol. S-adenosylmethione:2-demthylmenaquinone methyltransferase (menaquinone 8), encoded by 6666666.58943.peg.148 [g170].
- S-Adenosyl-L-methionine + Demethylphylloquinone <=> S-Adenosyl-L-homocysteine + H+ + phylloquinone in the cytosol. 2-heptaprenyl-1,4-naphthoquinone methyltransferase (EC 2.1.1.163) (EC 2.1.1.-), encoded by 6666666.58943.peg.148 [g170] or 6666666.58943.peg.148 [g170].
- 2-Octaprenyl-6-methoxyphenol + O2 => 2-Octaprenyl-6-methoxy-1,4-benzoquinone + H2O in the cytosol. 2-octaprenyl-6-methoxyphenol hydroxylase (EC 1.14.13.-), encoded by 6666666.58943.peg.3675 [g15].
- 1,4-Dihydroxy-2-naphthoate + Phytyl diphosphate <=> CO2 + Demethylphylloquinone + H+ + Diphosphate in the cytosol. 1,4-dihydroxy-2-naphthoate octaprenyltransferase (EC 2.5.1.74), encoded by 6666666.58943.peg.2641 [g353].
- 2-Octaprenylphenol + H+ + NADPH + O2 => 2-Octaprenyl-6-hydroxyphenol + H2O + NADP+ in the cytosol. R04987 (EC 1.14.13.-), encoded by 6666666.58943.peg.150 [g811].
- 2-Oxoglutarate + H+ + Isochorismate => 2-Succinyl-5-enolpyruvyl-6-hydroxy-3-cyclohexene-1-carboxylate + CO2 in the cytosol. 2-succinyl-5-enolpyruvyl-6-hydroxy-3-cyclohexene-1-carboxylic-acid synthase (EC 2.2.1.9), encoded by 6666666.58943.peg.462 [g965].

Subsystem: Ubiquinone and other terpenoid-quinone biosynthesis